Alanine and aspartate metabolism in Enterococcus faecium UAA947
Subsystem of AGORA2 Enterococcus faecium UAA947, a genome-scale metabolic model of Enterococcus faecium UAA947, version 2.01. It holds 6 reactions and 8 genes.

1. Alanine Racemase, EC 5.1.1.1
   L-alanine ⇌ D-alanine  (cytosol)
   Genes: 1158541.3.204.peg
   Rhea 20252; KEGG R00401; MetaNetX MNXR95693

2. D-alanine--D-alanine ligase (EC 6.3.2.4)
   2 D-alanine + ATP → ADP + D-Alanyl-D-alanine + proton + hydrogenphosphate  (cytosol)
   MetaNetX MNXR614

3. Argininosuccinate Lyase, EC 4.3.2.1
   N(omega)-(L-Arginino)succinate ⇌ L-arginine + Fumarate  (cytosol)
   Genes: 1158541.3.979_25.peg
   Rhea 24023; KEGG R01086; MetaNetX MNXR95948

4. Asparagine Synthase (Glutamine-Hydrolysing), EC 6.3.5.4
   L-aspartate + ATP + L-glutamine + Water → AMP + L-asparagine + L-glutamate + proton + Diphosphate  (cytosol)
   Genes: 1158541.3.1667_11.peg
   Rhea 12231; KEGG R00578; MetaNetX MNXR96059

5. L-Asparagine Amidohydrolase / Cyanoamino Acid Metabolism / Nitrogen Metabolism Ec:3.5.1.1 Ec:3.5.1.38
   L-asparagine + Water → L-aspartate + Ammonium  (cytosol)
   Genes: 1158541.3.2910_15.peg
   MetaNetX MNXR81754

6. Aspartate Transaminase, EC 2.6.1.1
   2-Oxoglutarate + L-aspartate ⇌ L-glutamate + Oxaloacetate  (cytosol)
   Genes: 1158541.3.2086.peg or 1158541.3.2344.peg or 1158541.3.2635.peg or 1158541.3.2796.peg
   Rhea 21827; KEGG R00355; MetaNetX MNXR96079